One subsystem of EX_rib__D_e8.33-EX_cytd_e15.0Context_Model (extrevaro/e-merlin), a genome-scale metabolic model of Escherichia coli str. K-12 substr. MG1655: 11 reactions and 14 genes.
The model file names no subsystems; reactions are grouped by the subsystem or pathway that their identifiers have in BiGG, VMH, KEGG or MetaCyc, so a group may be only a fragment of its pathway.

reaction | equation | compartment | EC | gene rule | PMID
4-(2-Aminoethyl)-1,2-benzenediol:oxygen oxidoreductase(deaminating)(flavin-containing) | Dopamine + H2O + O2 → 3,4-Dihydroxyphenylacetaldehyde + Hydrogen peroxide + Ammonium | periplasm | 1.4.3.21, 1.4.3.4, 1.4.9.2 | tynA [b1386] | -
Allantoinase | Allantoin + H2O → Allantoate + H+ | cytosol | 3.5.2.5 | allB [b0512] | -
Carbamate kinase | ATP C10H12N5O13P3 + CO2 + Ammonium ⇌ ADP C10H12N5O10P2 + Carbamoyl phosphate + 2 H+ | cytosol | 2.7.2.2 | yahI [b0323] or ybcF [b0521] or yqeA [b2874] | -
Cyanate aminohydrolase | Cyanate + 3 H+ + Bicarbonate → 2 CO2 + Ammonium | cytosol | 4.2.1.104 | cynS [b0340] | -
NADH:flavorubredoxin oxidoreductase | H+ + Nicotinamide adenine dinucleotide - reduced + 2 Nitric oxide → H2O + Nitrous oxide + Nicotinamide adenine dinucleotide | cytosol | 1.7.1.14 | norV [b2710] and norW [b2711] | -
Nitrate reductase (Ubiquinol-8) | Nitrate [periplasm] + Ubiquinol-8 [cytosol] → H2O [periplasm] + Nitrite [periplasm] + Ubiquinone-8 [cytosol] | several | - | napC [b2202] and napB [b2203] and napH [b2204] and napG [b2205] and napA [b2206] | -
Nitrate reductase (Menaquinol-8) (periplasm) | Menaquinol 8 [cytosol] + Nitrate [periplasm] → H2O [periplasm] + Menaquinone 8 [cytosol] + Nitrite [periplasm] | several | 1.7.99.4 | napC [b2202] and napB [b2203] and napA [b2206] | -
Nitric oxide dioxygenase | Nicotinamide adenine dinucleotide - reduced + 2 Nitric oxide + 2 O2 → H+ + Nicotinamide adenine dinucleotide + 2 Nitrate | cytosol | 1.14.12.17 | hmp [b2552] | -
Nitric oxide dioxygenase | Nicotinamide adenine dinucleotide phosphate - reduced + 2 Nitric oxide + 2 O2 → H+ + Nicotinamide adenine dinucleotide phosphate + 2 Nitrate | cytosol | 1.14.12.17 | hmp [b2552] | -
Phenethylamine oxidase | H2O + O2 + Phenethylamine → Hydrogen peroxide + Ammonium + Phenylacetaldehyde | periplasm | 1.4.3.21, 1.4.3.22, 1.4.3.4 | tynA [b1386] | -
Tyramine:oxygen oxidoreductase(deaminating)(flavin-containing) (periplasm) | H2O + O2 + Tyramine → 4-Hydroxyphenylacetaldehyde + Hydrogen peroxide + Ammonium | periplasm | 1.4.3.21, 1.4.3.22, 1.4.3.4 | tynA [b1386] | -

Subsystem: Nitrogen metabolism